Limonene and pinene degradation in Homo sapiens
Subsystem of mcadre_results (LewisLabUCSD/iCHO3K), a genome-scale metabolic model of Homo sapiens. It holds 3 reactions and 2 genes.

1. cytochrome P450 2C9 (P4502C92)
   H+ + Limonene + NADPH + O2 → (E)-carveol + H2O + NADP+  (cytosol)
   Genes: (CYP2C9) or (CYP2C19)

2. cytochrome P450 2C9 (P4502C93), EC 1.14.13.49
   H+ + Limonene + NADPH + O2 → H2O + NADP+ + Perillyl alcohol  (cytosol)
   Genes: (CYP2C9) or (CYP2C19)

3. cytochrome P450 2C9 (P4502C94)
   (+)-alpha-Pinene + H+ + NADPH + O2 → alpha-Pinene-oxide + H2O + NADP+  (cytosol)
   Genes: (CYP2C9) or (CYP2C19)